Path2Models BMID000000141961: Reactions with no subsystem (part 1 of 3)
Organism: Methanobacterium sp. (strain AL-21)
316 reactions and 319 genes.

1. hydrogen:ferredoxin oxidoreductase, EC 1.12.7.2, 1.12.99.-
   2 H(+) + reduced ferredoxin <=> oxidized ferredoxin + H2  (intracellular)
   Genes: Metbo_0259 or Metbo_0260 or Metbo_0261 or Metbo_0262 or Metbo_0263 or Metbo_0265 or Metbo_0266 or Metbo_0268 or Metbo_0269 or Metbo_0270 or Metbo_0271 or Metbo_0272 or Metbo_0273 or Metbo_0274 or Metbo_0275 or Metbo_0281 or Metbo_1273 or Metbo_1274 or Metbo_1275 or Metbo_1276 or Metbo_1277 or Metbo_1278 or Metbo_1279 or Metbo_1280 or Metbo_1281 or Metbo_1282 or Metbo_1283 or Metbo_1284 or Metbo_1285 or Metbo_1286 or Metbo_1287 or Metbo_1288 or Metbo_1289 or Metbo_1290 or Metbo_0368 or Metbo_0370 or Metbo_0369

2. MNXR61897_i, EC 2.1.1.-
   2 H(+) + CoA + CO(2) + 2 reduced ferredoxin + 5-methyltetrahydrosarcinapterin(4-) <=> 5,6,7,8-tetrahydrosarcinapterin + 2 oxidized ferredoxin + H2O + acetyl-CoA(4-)  (intracellular)
   Genes: MetaCyc_GI5U_478_MONOMER or MetaCyc_GI5U_479_MONOMER

3. Tetrahydrosarcinapterin + Acetyl-CoA <=> 5-Methyl-H4SPT + CoA + CO, EC 2.3.1.-
   5,6,7,8-tetrahydrosarcinapterin + acetyl-CoA(4-) <=> 5-methyltetrahydrosarcinapterin(4-) + CoA + carbon monoxide(1+)  (intracellular)
   Genes: Metbo_0462 or Metbo_0463 or Metbo_0464 or Metbo_0466 or Metbo_0467 or Metbo_0486

4. MNXR62040_i, EC 2.1.1.-
   5,6,7,8-tetrahydrosarcinapterin + methyl-CoM(1-) <=> 5-methyltetrahydrosarcinapterin(4-) + coenzyme M  (intracellular)

5. MNXR62710_i, EC 2.1.1.245
   5,6,7,8-tetrahydrosarcinapterin + a [methyl-Co(III) corrinoid Fe-S protein] <=> 5-methyltetrahydrosarcinapterin(4-) + a [Co(I) corrinoid Fe-S protein]  (intracellular)
   Genes: MetaCyc_GI5U_478_MONOMER or MetaCyc_GI5U_479_MONOMER

6. MNXR61853_i, EC 2.3.1.169
   CoA + a [methyl-Co(III) corrinoid Fe-S protein] + carbon monoxide <=> acetyl-CoA(4-) + a [Co(I) corrinoid Fe-S protein]  (intracellular)
   Genes: MetaCyc_GI5U_478_MONOMER or MetaCyc_GI5U_479_MONOMER or MetaCyc_GI5U_482_MONOMER or MetaCyc_GI5U_480_MONOMER

7. MNXR20546_i, EC 2.1.1.258
   5-methyltetrahydrofolate(2-) + a [Co(I) corrinoid Fe-S protein] <=> (6S)-5,6,7,8-tetrahydrofolate + a [methyl-Co(III) corrinoid Fe-S protein]  (intracellular)

8. R09093
   (6R)-5,10-methylenetetrahydrofolate + H2O <=> formaldehyde + (6S)-5,6,7,8-tetrahydrofolate  (intracellular)

9. MNXR20390_i, EC 2.1.2.10
   a [glycine-cleavage complex H protein] N6-aminomethyldihydrolipoyl-L-lysine + (6S)-5,6,7,8-tetrahydrofolate <=> a [glycine-cleavage complex H protein] N6-dihydrolipoyl-L-lysine + NH4(+) + (6R)-5,10-methylenetetrahydrofolate  (intracellular)

10. MNXR23378_i, EC 1.8.1.4
   H(+) + NADH(2-) + a [glycine-cleavage complex H protein] N6-lipoyl-L-lysine <=> a [glycine-cleavage complex H protein] N6-dihydrolipoyl-L-lysine + NAD(+)  (intracellular)

11. pyruvate:NAD+ 2-oxidoreductase (CoA-acetylating), EC 1.2.1.-, 1.2.1.51, 1.2.4.1, 1.8.1.4, 2.3.1.12
   CoA + pyruvate + NAD(+) <=> NADH(2-) + CO(2) + acetyl-CoA(4-)  (intracellular)
   Genes: Metbo_0487 or Metbo_0488 or Metbo_0489 or Metbo_0490 or Metbo_2051 or MetaCyc_GI5U_2091_MONOMER

12. Acetyl-CoA:chloramphenicol O3-acetyltransferase, EC 2.3.1.28
   CoA + chloramphenicol 3-acetate <=> acetyl-CoA(4-) + chloramphenicol  (intracellular)
   Genes: MetaCyc_GI5U_2173_MONOMER

13. MNXR24111_i, EC 2.3.1.12
   CoA + a [pyruvate dehydrogenase E2 protein] N6-S-acetyldihydrolipoyl-L-lysine <=> a [pyruvate dehydrogenase E2 protein] N6-dihydrolipoyl-L-lysine + acetyl-CoA(4-)  (intracellular)

14. MNXR24110_i, EC 1.8.1.4
   H(+) + NADH(2-) + a [pyruvate dehydrogenase E2 protein] N6-lipoyl-L-lysine <=> a [pyruvate dehydrogenase E2 protein] N6-dihydrolipoyl-L-lysine + NAD(+)  (intracellular)
   Genes: MetaCyc_GI5U_2091_MONOMER

15. 2-Oxoglutarate dehydrogenase complex, EC 1.2.1.52, 1.2.4.2, 1.8.1.4, 2.3.1.61
   CoA + 2-oxoglutarate + NAD(+) <=> NADH(2-) + CO(2) + succinyl-CoA(5-)  (intracellular)
   Genes: Metbo_2051 or Metbo_2406 or Metbo_2407 or Metbo_2408 or Metbo_2409 or Metbo_2450 or Metbo_2451

16. 2-oxoglutarate:[dihydrolipoyllysine-residue succinyltransferase]-lipoyllysine 2-oxidoreductase (decarboxylating, acceptor-succinylating), EC 1.2.4.2
   2 H(+) + 2-oxoglutarate + Enzyme N6-(lipoyl)lysine <=> CO(2) + [Dihydrolipoyllysine-residue succinyltransferase] S-succinyldihydrolipoyllysine  (intracellular)
   Genes: Metbo_2051 or Metbo_2406 or Metbo_2407 or Metbo_2408 or Metbo_2409 or Metbo_2450 or Metbo_2451

17. R09094
   H(+) + formate <=> CO(2) + H2  (intracellular)
   Genes: Metbo_2515 or MetaCyc_GI5U_504_MONOMER

18. (1R,2S)-1-hydroxybutane-1,2,4-tricarboxylate:NAD+ oxidoreductase (decarboxylating), EC 1.1.1.87
   H(+) + oxalo-glutarate <=> CO(2) + 2-oxoadipate(2-)  (intracellular)
   Genes: Metbo_0581

19. RXN-13158.c, EC 1.1.1.85
   NAD(+) + (2R,3S)-3-isopropylmalate(2-) <=> NADH(2-) + CO(2) + 4-methyl-2-oxopentanoate  (intracellular)
   Genes: Metbo_0171 or MetaCyc_GI5U_175_MONOMER or MetaCyc_GI5U_604_MONOMER

20. MNXR63289_i
   H(+) + 2-acetyllactate + an oxidized electron acceptor <=> CO(2) + butane-2,3-dione + AH2  (intracellular)

21. succinate:acceptor oxidoreductase, EC 1.3.99.1
   AH2 + fumarate(2-) <=> succinate(2-) + an oxidized electron acceptor  (intracellular)
   Genes: Metbo_0043 or Metbo_0664 or Metbo_2112 or Metbo_2113 or MetaCyc_GI5U_2153_MONOMER

22. NADH:acceptor oxidoreductase, EC 1.6.99.3, 1.6.99.5
   H(+) + NADH(2-) + an oxidized electron acceptor <=> AH2 + NAD(+)  (intracellular)
   Genes: MetaCyc_GI5U_275_MONOMER or MetaCyc_GI5U_283_MONOMER or MetaCyc_GI5U_1305_MONOMER or MetaCyc_GI5U_2570_MONOMER

23. MNXR62132_i
   2 H(+) + 5,6,7,8-tetrahydromethanopterin(3-) + 2 an oxidized electron acceptor <=> 2 AH2 + dihydromethanopterin  (intracellular)

24. formate:acceptor oxidoreductase, EC 1.1.99.33
   H(+) + formate + an oxidized electron acceptor <=> CO(2) + AH2  (intracellular)
   Genes: MetaCyc_GI5U_2567_MONOMER

25. ammonia:acceptor oxidoreductase, EC 1.7.99.1
   AH2 + hydroxylamine <=> NH4(+) + H2O + an oxidized electron acceptor  (intracellular)
   Genes: MetaCyc_GI5U_2180_MONOMER

26. MNXR62090_i
   H(+) + AH2 + 2-(sulfomethyl)thiazolidine-4-carboxylate <=> sulfoethylcysteine + an oxidized electron acceptor  (intracellular)

27. NADPH:acceptor oxidoreductase, EC 1.6.99.1, 1.6.99.6
   H(+) + NADPH + an oxidized electron acceptor <=> AH2 + NADP(+)  (intracellular)
   Genes: MetaCyc_GI5U_1465_MONOMER

28. MNXR62000_i
   pyruvate + AH2 <=> (S)-lactate + an oxidized electron acceptor  (intracellular)

29. MNXR54908_i
   H(+) + (S)-lactate + GTP <=> H(+) + (2S)-2-phospholactate + GDP(2-)  (intracellular)

30. MNXR55299_i, EC 1.1.1.302
   H(+) + NADPH + 2,5-diamino-4-hydroxy-6-(5-phosphonatoribosylamino)pyrimidine(3-) <=> NADP(+) + 2,5-diamino-6-(5-phospho-D-ribitylamino)pyrimidin-4(3H)-one  (intracellular)
   Genes: MetaCyc_GI5U_2166_MONOMER

31. MNXR55300_i, EC 3.5.4.-
   H(+) + H2O + 2,5-diamino-6-(5-phospho-D-ribitylamino)pyrimidin-4(3H)-one <=> 5-amino-6-(5-phospho-D-ribitylamino)uracil + NH4(+)  (intracellular)

32. Cystathionine L-homocysteine-lyase (deaminating), EC 4.4.1.8
   H2O + cystathionine <=> homocysteine zwitterion + NH4(+) + pyruvate  (intracellular)
   Genes: Metbo_1184 or Metbo_1268

33. MNXR24226_i
   H(+) + NH4(+) <=> NH4(+)  (intracellular)

34. MNXR20805_i
   4 H2O + 4-aminobenzoate <=> H(+) + NH4(+) + (-)-3-dehydroquinate  (intracellular)

35. MNXR37222_i, EC 2.5.1.61
   4 H(+) + H2O + 4 porphobilinogen(1-) <=> 4 H(+) + 4 NH4(+) + hydroxymethylbilane  (intracellular)
   Genes: MetaCyc_GI5U_2386_MONOMER

36. MNXR32575_i, EC 4.2.1.75
   H2O + uroporphyrinogen III(8-) <=> hydroxymethylbilane  (intracellular)
   Genes: MetaCyc_GI5U_2159_MONOMER

37. S-Adenosyl-L-homocysteine aminohydrolase, EC 3.5.4.28
   H(+) + S-adenosyl-L-homocysteine + H2O <=> NH4(+) + S-inosyl-L-homocysteine zwitterion  (intracellular)
   Genes: MetaCyc_GI5U_14_MONOMER or MetaCyc_GI5U_2273_MONOMER

38. R07641, EC 6.3.4.16, 6.3.5.5
   2 H(+) + carbamoyl phosphate(2-) + 2 ADP + phosphate <=> NH4(+) + 2 ATP + bicarbonate  (intracellular)
   Genes: MetaCyc_GI5U_2271_MONOMER

39. MNXR6776_i, EC 4.1.1.31
   oxaloacetate + phosphate <=> bicarbonate + phosphoenolpyruvate  (intracellular)

40. pyridoxal 5'-phosphate synthase (glutamine hydrolyzing), EC 4.3.3.6
   H(+) + pyridoxal 5'-phosphate + 4 H2O + phosphate <=> NH4(+) + D-glyceraldehyde 3-phosphate + D-ribose 5-phosphate  (intracellular)
   Genes: MetaCyc_GI5U_1292_MONOMER

41. pyridoxal 5'-phosphate synthase (glutamine hydrolyzing), EC 4.3.3.6
   H(+) + pyridoxal 5'-phosphate + 3 H2O + L-glutamate + phosphate <=> L-glutamine zwitterion + D-glyceraldehyde 3-phosphate + D-ribose 5-phosphate  (intracellular)
   Genes: MetaCyc_GI5U_1292_MONOMER

42. MNXR36807_i, EC 2.6.1.50
   1-ammonio-1-deoxy-scyllo-inositol + 2-oxoglutaramate <=> L-glutamine zwitterion + 2D-2,3,5/4,6-pentahydroxycyclohexanone  (intracellular)
   Genes: MetaCyc_GI5U_351_MONOMER

43. MNXR63614_i, EC 6.3.5.11
   2 H2O + 2 ATP + 2 L-glutamine zwitterion + cobyrinate <=> 3 H(+) + 2 ADP + 2 L-glutamate + 2 phosphate + cob(II)yrinic acid a,c diamide(4-)  (intracellular)
   Genes: MetaCyc_GI5U_48_MONOMER or MetaCyc_GI5U_83_MONOMER or MetaCyc_GI5U_86_MONOMER or MetaCyc_GI5U_393_MONOMER or MetaCyc_GI5U_481_MONOMER or MetaCyc_GI5U_853_MONOMER or MetaCyc_GI5U_1820_MONOMER

44. MNXR62101_i, EC 1.16.8.1
   3 H(+) + flavin mononucleotide + 2 cob(I)yrinate a,c-diamide <=> FMNH2 + 2 cob(II)yrinic acid a,c diamide(4-)  (intracellular)

45. MNXR23444_i, EC 1.14.99.40
   H(+) + NADH(2-) + FMNH2 + dioxygen <=> 5,6-dimethylbenzimidazole + D-erythrose 4-phosphate(2-) + unknown + NAD(+)  (intracellular)
   Genes: MetaCyc_GI5U_1873_MONOMER

46. (1R,2S)-1-hydroxybutane-1,2,4-tricarboxylate:NAD+ oxidoreductase (decarboxylating), EC 1.1.1.155, 1.1.1.87
   H(+) + NADH(2-) + oxalo-glutarate <=> NAD(+) + (1R,2S)-homoisocitrate  (intracellular)
   Genes: Metbo_0581

47. (R)-2-hydroxybutane-1,2,4-tricarboxylate hydro-lyase [(1R,2S)-1-hydroxybutane-1,2,4-tricarboxylate-forming], EC 4.2.1.114
   (1R,2S)-homoisocitrate <=> (2R)-homocitrate  (intracellular)
   Genes: Metbo_2070

48. MNXR22908_i, EC 1.1.1.1
   H(+) + NADH(2-) + 2-methylbutanal <=> 2-methylbutan-1-ol + NAD(+)  (intracellular)
   Genes: MetaCyc_GI5U_425_MONOMER

49. MNXR22890_i, EC 1.1.1.1
   H(+) + NADH(2-) + isobutyraldehyde <=> isobutanol + NAD(+)  (intracellular)
   Genes: MetaCyc_GI5U_425_MONOMER

50. MNXR22689_i, EC 1.1.1.1
   H(+) + NADH(2-) + 3-indoleglycolaldehyde <=> NAD(+) + indole-3-glycol  (intracellular)
   Genes: MetaCyc_GI5U_425_MONOMER

51. MNXR21032_i, EC 1.1.1.1
   H(+) + NADH(2-) + (5-hydroxyindol-3-yl)acetaldehyde <=> NAD(+) + 5-hydroxytryptophol  (intracellular)
   Genes: MetaCyc_GI5U_425_MONOMER

52. 3-Methylbutanol:NAD(P) oxidoreductase, EC 1.1.1.1, 1.1.1.265
   H(+) + NADH(2-) + 3-methylbutanal <=> isoamylol + NAD(+)  (intracellular)
   Genes: MetaCyc_GI5U_425_MONOMER

53. RXN66-478
   phytol + NAD(+) <=> phytenal: C20H38O + NADH(2-) + H(+)  (intracellular)
   Genes: MetaCyc_GI5U_425_MONOMER

54. MNXR22348_i
   NADH(2-) + H2O <=> (6S)-6beta-hydroxy-1,4,5,6-tetrahydronicotinamide adenine dinucleotide  (intracellular)

55. MNXR22349_i
   NADH(2-) + H2O <=> (6R)-6beta-hydroxy-1,4,5,6-tetrahydronicotinamide adenine dinucleotide  (intracellular)

56. MNXR21100_i, EC 1.1.1.1
   H(+) + NADH(2-) + 3-methoxy-4-hydroxyphenylglycolaldehyde <=> 3-methoxy-4-hydroxyphenylglycol + NAD(+)  (intracellular)
   Genes: MetaCyc_GI5U_425_MONOMER

57. Secondary_alcohol:NAD+ oxidoreductase, EC 1.1.1.1, 1.1.1.-
   H(+) + NADH(2-) + ketone <=> a secondary alcohol + NAD(+)  (intracellular)
   Genes: MetaCyc_GI5U_425_MONOMER

58. MNXR22914_i, EC 1.1.1.1
   H(+) + NADH(2-) + 3-methylthiopropanal <=> 3-methylthiopropanol + NAD(+)  (intracellular)
   Genes: MetaCyc_GI5U_425_MONOMER

59. MNXR19554_i, EC 2.7.1.160
   H2O + nicotinamide + ADP ribose 1'',2''-cyclic phosphate + an uncharged tRNA <=> NAD(+) + a 2'-phospho-[ligated tRNA]  (intracellular)

60. MNXR21892_i, EC 6.5.1.-
   diphosphate(3-) + AMP + a 2'-phospho-[ligated tRNA] <=> a 5' half-tRNA molecule with a 2',3' cyclic phosphate on its 3' end + ATP + a 3' half-tRNA molecule with a hydroxyl on its 5' end  (intracellular)

61. MNXR19678_i, EC 3.1.27.9
   a polycistronic tRNA precursor <=> a 5' half-tRNA molecule with a 2',3' cyclic phosphate on its 3' end + a tRNA intron + a 3' half-tRNA molecule with a hydroxyl on its 5' end  (intracellular)
   Genes: MetaCyc_GI5U_639_MONOMER

62. MNXR24190_i, EC 6.5.1.-
   a 3' half-tRNA molecule with a hydroxyl on its 5' end <=> a ligated tRNA  (intracellular)
   Genes: MetaCyc_GI5U_1387_MONOMER

63. MNXR61936_i, EC 1.3.1.76
   2 H(+) + NADH(2-) + sirohydrochlorin <=> H(+) + precorrin-2(7-) + NAD(+)  (intracellular)
   Genes: MetaCyc_GI5U_2491_MONOMER

64. MNXR6043_i, EC 2.1.1.107
   S-adenosyl-L-homocysteine + precorrin-2(7-) <=> S-adenosyl-L-methionine + precorrin-1(8-)  (intracellular)
   Genes: MetaCyc_GI5U_2158_MONOMER

65. S-adenosyl-L-methionine:uroporphyrinogen-III C-methyltransferase, EC 2.1.1.107
   H(+) + S-adenosyl-L-homocysteine + precorrin-1(8-) <=> S-adenosyl-L-methionine + uroporphyrinogen III(8-)  (intracellular)
   Genes: MetaCyc_GI5U_2491_MONOMER or MetaCyc_GI5U_2158_MONOMER

66. MNXR20802_i
   2 S-adenosyl-L-homocysteine + dihydromethanopterin <=> demethylated 7,8-dihydromethanopterin + 2 S-adenosyl-L-methionine  (intracellular)

67. MNXR20790_i
   diphosphate(3-) + demethylated 7,8-dihydromethanopterin <=> 7,8-H2pterin-6-ylmethyl-l-(4-aminophenyl)-1-deoxy-5-[1-α -D- ribofuranosyl triphosphate]-D-ribitol + (R)-2-hydroxyglutarate  (intracellular)

68. MNXR20789_i
   7,8-H2pterin-6-ylmethyl-l-(4-aminophenyl)-1-deoxy-5-[1-α -D- ribofuranosyl 5-phosphate]-D-ribitol + ATP <=> 7,8-H2pterin-6-ylmethyl-l-(4-aminophenyl)-1-deoxy-5-[1-α -D- ribofuranosyl triphosphate]-D-ribitol + AMP  (intracellular)

69. MNXR9219_i, EC 2.1.1.196
   2 H(+) + S-adenosyl-L-methionine + cobalt-precorrin-7 <=> CO(2) + S-adenosyl-L-homocysteine + cobalt-precorrin-8x  (intracellular)
   Genes: MetaCyc_GI5U_23_MONOMER

70. MNXR37818_i
   cobalt-precorrin-8x <=> cobyrinate  (intracellular)
   Genes: MetaCyc_GI5U_2174_MONOMER

71. MNXR17541_i, EC 2.1.1.-
   H(+) + S-adenosyl-L-homocysteine + cobalt-precorrin-7 <=> S-adenosyl-L-methionine + cobalt-precorrin-6B  (intracellular)
   Genes: MetaCyc_GI5U_23_MONOMER

72. MNXR1262_i
   H(+) + cobalt-precorrin-6A + NADPH <=> cobalt-precorrin-6B + NADP(+)  (intracellular)
   Genes: MetaCyc_GI5U_2267_MONOMER

73. MNXR5632_i, EC 1.1.1.-, 1.1.1.42
   H(+) + oxalatosuccinate(3-) + NADPH <=> D-threo-isocitrate(3-) + NADP(+)  (intracellular)

74. MNXR444_i, EC 4.2.1.3
   H2O + cis-aconitate(3-) <=> D-threo-isocitrate(3-)  (intracellular)

75. MNXR3069_i, EC 1.1.1.42
   D-threo-isocitrate(3-) + NADP(+) <=> CO(2) + 2-oxoglutarate + NADPH  (intracellular)
   Genes: MetaCyc_GI5U_175_MONOMER

76. MNXR61606_i, EC 2.6.1.57
   2-oxoglutarate + aromatic amino acid <=> L-glutamate + an aromatic oxo-acid  (intracellular)
   Genes: MetaCyc_GI5U_736_MONOMER

77. MNXR63001_i
   L-glutamate + N-acetylglutaminylglutamine amide <=> L-glutamine zwitterion + N-acetylglutaminylglutamine  (intracellular)
   Genes: MetaCyc_GI5U_600_MONOMER

78. MNXR61480_i, EC 1.2.7.3
   CO(2) + 2 reduced ferredoxin + succinyl-CoA <=> CoA + 2 oxidized ferredoxin + 2-oxoglutarate  (intracellular)
   Genes: MetaCyc_GI5U_1486_MONOMER or MetaCyc_GI5U_2456_MONOMER or MetaCyc_GI5U_2457_MONOMER or MetaCyc_GI5U_2458_MONOMER or MetaCyc_GI5U_2500_MONOMER or MetaCyc_GI5U_2501_MONOMER

79. MNXR57132_i, EC 1.2.7.4
   H(+) + CO(2) + reduced ferredoxin <=> oxidized ferredoxin + H2O + carbon monoxide  (intracellular)
   Genes: MetaCyc_GI5U_478_MONOMER or MetaCyc_GI5U_479_MONOMER

80. MNXR57577_i, EC 4.1.99.17
   3 H(+) + 5'-deoxyadenosine + formate + L-methionine zwitterion + 4-amino-2-methyl-5-phosphonatomethylpyrimidine(2-) + carbon monoxide <=> S-adenosyl-L-methionine + 5-amino-1-(5-phosphonato-D-ribosyl)imidazol-3-ium  (intracellular)
   Genes: MetaCyc_GI5U_2517_MONOMER or MetaCyc_GI5U_2577_MONOMER

81. MNXR37815_i, EC 2.1.1.151
   H(+) + S-adenosyl-L-homocysteine + cobalt-precorrin-3 <=> S-adenosyl-L-methionine + cobalt-precorrin-2  (intracellular)
   Genes: MetaCyc_GI5U_139_MONOMER

82. MNXR63613_i, EC 4.99.1.3
   4 H(+) + cobalt-precorrin-2 <=> precorrin-2(7-) + Co(2+)  (intracellular)
   Genes: MetaCyc_GI5U_185_MONOMER

83. MNXR4115_i, EC 2.1.1.130
   H(+) + precorrin-3A(7-) + S-adenosyl-L-homocysteine <=> S-adenosyl-L-methionine + precorrin-2(7-)  (intracellular)
   Genes: MetaCyc_GI5U_120_MONOMER

84. MNXR5286_i, EC 2.1.1.107
   H(+) + 2 S-adenosyl-L-homocysteine + precorrin-2(7-) <=> 2 S-adenosyl-L-methionine + uroporphyrinogen III(8-)  (intracellular)
   Genes: MetaCyc_GI5U_2158_MONOMER

85. MNXR37816_i, EC 2.1.1.131
   H(+) + S-adenosyl-L-methionine + cobalt-precorrin-3 <=> S-adenosyl-L-homocysteine + cobalt-precorrin-4  (intracellular)
   Genes: MetaCyc_GI5U_120_MONOMER

86. MNXR37817_i, EC 2.1.1.133
   S-adenosyl-L-homocysteine + cobalt-precorrin-5A <=> S-adenosyl-L-methionine + cobalt-precorrin-4  (intracellular)
   Genes: MetaCyc_GI5U_863_MONOMER

87. MNXR36765_i, EC 2.1.1.131
   2 H(+) + precorrin-4(8-) + S-adenosyl-L-homocysteine <=> S-adenosyl-L-methionine + precorrin-3B  (intracellular)
   Genes: MetaCyc_GI5U_120_MONOMER

88. MNXR37261_i, EC 1.14.13.83
   H2O + NAD(+) + precorrin-3B <=> H(+) + NADH(2-) + precorrin-3A(7-) + dioxygen  (intracellular)

89. MNXR63378_i
   NADH(2-) + CO(2) + 2-oxobutanoate <=> β-methyl-D-malate + NAD(+)  (intracellular)
   Genes: MetaCyc_GI5U_175_MONOMER

90. MNXR62107_i, EC 1.8.1.-
   H2O + NAD(+) + a primary alcohol <=> H(+) + NADH(2-) + alkyl hydroperoxide  (intracellular)
   Genes: MetaCyc_GI5U_30_MONOMER or MetaCyc_GI5U_1277_MONOMER

91. MNXR61450_i, EC 1.11.1.15
   [protein]-disulfide + H2O + a primary alcohol <=> alkyl hydroperoxide + 2 peptidyl-cysteine  (intracellular)
   Genes: MetaCyc_GI5U_1030_MONOMER

92. MNXR63926_i, EC 1.11.1.15
   thioredoxin + alkyl hydroperoxide <=> thioredoxin disulfide + H2O + a primary alcohol  (intracellular)
   Genes: MetaCyc_GI5U_1030_MONOMER

93. phosphate-monoester phosphohydrolase, EC 3.1.3.1, 3.1.3.2
   a primary alcohol + phosphate <=> phosphate monoester (0) + H2O  (intracellular)
   Genes: MetaCyc_GI5U_109_MONOMER

94. O3-acetyl-L-serine:thiosulfate 2-amino-2-carboxyethyltransferase (reducing, L-cysteine-forming), EC 2.5.1.47, 2.5.1.49, 4.2.99.8
   H(+) + thioredoxin + trioxidosulfanidosulfate(1-) + O-acetyl-L-serine zwitterion <=> thioredoxin disulfide + acetate + L-cysteine zwitterion + HSO(3)(-)  (intracellular)
   Genes: Metbo_1179 or Metbo_1212

95. citrate oxaloacetate-lyase (forming acetate from the pro-S carboxymethyl group of citrate), EC 4.1.3.6
   citrate <=> acetate + oxaloacetate  (intracellular)
   Genes: Metbo_0430 or Metbo_0476

96. O3-Acetyl-L-serine acetate-lyase (adding hydrogen sulfide), EC 2.5.1.47
   2 H(+) + acetate + L-selenocysteine zwitterion <=> H(+) + O-acetyl-L-serine zwitterion + hydrogen selenide  (intracellular)
   Genes: MetaCyc_GI5U_1207_MONOMER or MetaCyc_GI5U_1241_MONOMER

97. MNXR32316_i, EC 2.1.1.152
   H(+) + S-adenosyl-L-homocysteine + acetate + precorrin-6A <=> precorrin-5(8-) + S-adenosyl-L-methionine + H2O  (intracellular)

98. MNXR49698_i, EC 2.1.1.-
   S-adenosyl-L-homocysteine + a methylated methyl acceptor <=> S-adenosyl-L-methionine + a demethylated methyl acceptor  (intracellular)

99. MNXR710_i, EC 2.1.1.163
   H(+) + S-adenosyl-L-homocysteine + menaquinol-8 <=> S-adenosyl-L-methionine + 2-demethylmenaquinol-8  (intracellular)
   Genes: MetaCyc_GI5U_2377_MONOMER

100. MNXR20781_i, EC 1.97.1.-
   S-adenosyl-L-methionine + an inactive ribonucleoside triphosphate reductase <=> an active ribonucleoside triphosphate reductase + 5'-deoxyadenosine + L-methionine zwitterion  (intracellular)
   Genes: MetaCyc_GI5U_2340_MONOMER

101. MNXR61744_i, EC 3.4.11.18
   H2O + a protein with N-terminal methionine <=> L-methionine zwitterion + a peptide  (intracellular)
   Genes: MetaCyc_GI5U_228_MONOMER or MetaCyc_GI5U_229_MONOMER

102. MNXR61474_i, EC 1.8.4.12
   thioredoxin + a protein-L-methionine-(R)-S-oxide <=> thioredoxin disulfide + H2O + L-methionine zwitterion  (intracellular)
   Genes: MetaCyc_GI5U_2403_MONOMER

103. MNXR63596_i, EC 1.8.4.11
   thioredoxin + a protein-L-methionine-(S)-S-oxide <=> thioredoxin disulfide + H2O + L-methionine zwitterion  (intracellular)
   Genes: MetaCyc_GI5U_1445_MONOMER

104. MNXR64198_i
   thioredoxin <=> thioredoxin disulfide + 2 e(-)  (intracellular)

105. Reduced ferredoxin:dinitrogen oxidoreductase (ATP-hydrolysing), EC 1.18.6.1
   H2 <=> 2 H(+) + 2 e(-)  (intracellular)
   Genes: MetaCyc_GI5U_383_MONOMER or MetaCyc_GI5U_1233_MONOMER or MetaCyc_GI5U_2529_MONOMER

106. 2'-Deoxyribonucleoside triphosphate:oxydized-thioredoxin 2'-oxidoreductase, EC 1.17.4.2
   thioredoxin + ribonucleoside triphosphate <=> thioredoxin disulfide + H2O + 2'-deoxyribonucleoside triphosphate  (intracellular)
   Genes: MetaCyc_GI5U_2583_MONOMER

107. Deoxynucleoside triphosphate:DNA deoxynucleotidyltransferase, EC 2.7.7.31, 2.7.7.49, 2.7.7.7
   2'-deoxyribonucleoside triphosphate + DNA <=> diphosphate(3-) + DNA  (intracellular)
   Genes: MetaCyc_GI5U_244_MONOMER or MetaCyc_GI5U_118_MONOMER or MetaCyc_GI5U_2212_MONOMER or MetaCyc_GI5U_2584_MONOMER